Selenocompound metabolism in Enterobacter asburiae
Subsystem of 61645.240 (emmamglass/ProbioticsAndWomensHealth), a genome-scale metabolic model of Enterobacter asburiae. It holds 10 reactions and 33 genes.
The model file names no subsystems; reactions are grouped by the subsystem or pathway that their identifiers have in BiGG, VMH, KEGG or MetaCyc, so a group may be only a fragment of its pathway.
The model names genes by KEGG entries, such as elm:ELI_0642. These are probably homologs, not this organism's own genes.

1. Hydrogen selenide:NADP+ oxidoreductase, EC 1.8.1.-, 1.8.1.9
   Selenite + 3 NADPH + 4 H+ ⇌ Selenide + 3 H2O + 3 NADP  (cytosol)
   Genes: elm:ELI_0642 or git:C6V83_10585 or eec:EcWSU1_01472 or tac:Ta0984 or mche:BB28_13670 or sali:L593_11230 or hdl:HALDL1_09755 or chy:CHY_0560

2. Selenide,Water Dikinase, EC 2.7.9.3
   H2O + ATP + Selenide ⇌ Selenophosphate + Phosphate + AMP + H+  (cytosol)
   Genes: eau:DI57_09955 or spiu:SPICUR_01395

3. Selenocysteine synthase, EC 2.9.1.1
   L-Seryl-tRNA(Sec) + Selenophosphate ⇌ L-Selenocysteinyl-tRNA(Sec) + Phosphate + 2 H+  (cytosol)
   Genes: enx:NI40_002460 or enx:NI40_000680

4. methaneselenol:NADP+ oxidoreductase, EC 1.8.1.9
   Methylselenic acid + 2 NADPH + 3 H+ ⇌ Methaneselenol + 2 H2O + 2 NADP  (cytosol)
   Genes: elm:ELI_0642 or git:C6V83_10585 or eec:EcWSU1_01472 or tac:Ta0984 or mche:BB28_13670 or sali:L593_11230 or hdl:HALDL1_09755 or chy:CHY_0560

5. Se-methyl-L-selenocysteine methaneselenol-lyase (deaminating; pyruvate-forming), EC 4.4.1.16
   H2O + Se-Methylselenocysteine ⇌ NH3 + Pyruvate + Methaneselenol  (cytosol)
   Genes: enx:NI40_009505

6. Selenocystathionine L-homocysteine-lyase (deaminating), EC 4.4.1.8
   H2O + Selenocystathionine ⇌ NH3 + Pyruvate + Selenohomocysteine  (cytosol)
   Genes: enx:NI40_009790 or tta:Theth_1508 or enx:NI40_018620

7. 5-methyltetrahydropteroyltri-L-glutamate:L-selenohomocysteine Se-methyltransferase, EC 2.1.1.13, 2.1.1.14
   5-Methyltetrahydropteroyltri-L-glutamate + Selenohomocysteine ⇌ Selenomethionine + Tetrahydropteroyltri-L-glutamate  (cytosol)
   Genes: enx:NI40_011070 or daa:AKL17_2636 or eau:DI57_08245 or enx:NI40_021255 or eau:DI57_17335

8. Selenomethionine methanethiol-lyase (deaminating), EC 4.4.1.1, 4.4.1.11
   Selenomethionine + H2O ⇌ Methaneselenol + NH3 + 2-Oxobutyrate  (cytosol)
   Genes: enx:NI40_009505

9. ATP:selenate adenylyltransferase, EC 2.7.7.4
   Selenate + ATP ⇌ Adenylylselenate + PPi  (cytosol)
   Genes: wsu:WS1008 or eau:DI57_01470 or actp:B6G06_02445 or brq:CIT40_27720 or enx:NI40_017640 or anc:GBB76_10480 or rpe:RPE_1761 or rop:ROP_09870 or mtea:DK419_27425 or alus:STSP2_00020 or mno:Mnod_1799

10. O-phosphorylhomoserine phosphate-lyase (adding selenocysteine), EC 2.5.1.48
   O-Phosphorylhomoserine + Selenocysteine ⇌ Phosphate + Selenocystathionine  (cytosol)
   Genes: eau:DI57_19070

Genes: elm:ELI_0642, git:C6V83_10585, eec:EcWSU1_01472, tac:Ta0984, mche:BB28_13670, sali:L593_11230, hdl:HALDL1_09755, chy:CHY_0560, wsu:WS1008, eau:DI57_01470, actp:B6G06_02445, brq:CIT40_27720, enx:NI40_017640, anc:GBB76_10480, rpe:RPE_1761, rop:ROP_09870, mtea:DK419_27425, alus:STSP2_00020, mno:Mnod_1799, enx:NI40_011070, daa:AKL17_2636, eau:DI57_08245, enx:NI40_021255, eau:DI57_17335, eau:DI57_09955, spiu:SPICUR_01395, enx:NI40_002460, enx:NI40_000680, enx:NI40_009790, tta:Theth_1508, enx:NI40_018620, eau:DI57_19070, enx:NI40_009505